One subsystem of AGORA2 Escherichia coli cloneA i1, a genome-scale metabolic model of Escherichia coli cloneA i1, version 2.01: 13 reactions and 14 genes.

1. adenylsuccinate lyase, EC 4.3.2.2
   N6-(1,2-Dicarboxyethyl)-AMP <-> AMP + Fumarate  (cytosol)
   Genes: (WP_000423737.1 or I01_RS15940) or (I01_RS15940 or WP_000423737.1)

2. adenylosuccinate lyase, EC 4.3.2.2
   (S)-2-[5-Amino-1-(5-phospho-D-ribosyl)imidazole-4-carboxamido]succinate <-> 5-Amino-1-(5-Phospho-D-ribosyl)imidazole-4-carboxamide + Fumarate  (cytosol)
   Genes: (I01_RS15940 or WP_000423737.1) or (WP_000423737.1 or I01_RS15940)

3. Phosphoribosylaminoimidazolecarboxamide Formyltransferase, EC 2.1.2.3
   10-Formyltetrahydrofolate + 5-Amino-1-(5-Phospho-D-ribosyl)imidazole-4-carboxamide <-> 5-Formamido-1-(5-phospho-D-ribosyl)imidazole-4-carboxamide + 5,6,7,8-Tetrahydrofolate  (cytosol)
   Genes: 993513.3.4263_12.peg

4. IMP Cyclohydrolase, EC 2.1.2.3, 3.5.4.10
   H2O + IMP <-> 5-Formamido-1-(5-phospho-D-ribosyl)imidazole-4-carboxamide  (cytosol)
   Genes: 993513.3.4263_12.peg

5. Glutamine Phosphoribosyldiphosphate Amidotransferase, EC 2.4.2.14
   L-glutamine + H2O + 5-Phospho-alpha-D-ribose 1-diphosphate -> L-glutamate + Diphosphate + 5-Phospho-beta-D-ribosylamine  (cytosol)
   Genes: 993513.3.2391.peg

6. phosphoribosylglycinamide synthetase, EC 6.3.4.13
   ATP + Glycine + 5-Phospho-beta-D-ribosylamine -> ADP + N1-(5-Phospho-D-ribosyl)glycinamide + H+ + phosphate  (cytosol)
   Genes: 993513.3.4262.peg

7. phosphoribosylglycinamide formyltransferase, irreversible, EC 2.1.2.2
   10-Formyltetrahydrofolate + N1-(5-Phospho-D-ribosyl)glycinamide -> N2-Formyl-N1-(5-phospho-D-ribosyl)glycinamide + H+ + 5,6,7,8-Tetrahydrofolate  (cytosol)
   Genes: 993513.3.2592_3.peg

8. Phosphoribosylformylglycinamidine Synthase, EC 6.3.5.3
   ATP + N2-Formyl-N1-(5-phospho-D-ribosyl)glycinamide + L-glutamine + H2O -> ADP + 2-(Formamido)-N1-(5-phospho-D-ribosyl)acetamidine + L-glutamate + H+ + phosphate  (cytosol)
   Genes: 993513.3.2651_5_6.peg or 993513.3.2651_5_6.peg

9. phosphoribosylaminoimidazole synthase, EC 6.3.3.1
   ATP + 2-(Formamido)-N1-(5-phospho-D-ribosyl)acetamidine -> ADP + 5-amino-1-(5-phospho-D-ribosyl)imidazole + 2 H+ + phosphate  (cytosol)
   Genes: 993513.3.2591_8.peg

10. Phosphoribosylaminoimidazole carboxylase, EC 4.1.1.21
   5-amino-1-(5-phospho-D-ribosyl)imidazole + ATP + Bicarbonate -> 5-amino-1-(5-phospho-D-ribosyl)imidazole-4-carboxylate + ADP + H+ + phosphate  (cytosol)
   Genes: 993513.3.535_15.peg or 993513.3.536_22.peg

11. phosphoribosylaminoimidazolesuccinocarboxamide synthase, EC 6.3.2.6
   5-amino-1-(5-phospho-D-ribosyl)imidazole-4-carboxylate + L-aspartate + ATP -> (S)-2-[5-Amino-1-(5-phospho-D-ribosyl)imidazole-4-carboxamido]succinate + ADP + H+ + phosphate  (cytosol)
   Genes: 993513.3.2579_10.peg

12. GAR transformylase-T, EC 2.1.2.-
   ATP + Formate + N1-(5-Phospho-D-ribosyl)glycinamide -> ADP + N2-Formyl-N1-(5-phospho-D-ribosyl)glycinamide + H+ + phosphate  (cytosol)
   Genes: WP_000173466.1 or I01_RS12785

13. Insosine Kinase, EC 2.7.1.73
   ATP + Inosine -> ADP + H+ + IMP  (cytosol)
   Genes: I01_RS18670

Genes: WP_000423737.1, I01_RS15940, 993513.3.4263_12.peg, 993513.3.535_15.peg, 993513.3.536_22.peg, 993513.3.2592_3.peg, WP_000173466.1, I01_RS12785, 993513.3.2391.peg, I01_RS18670, 993513.3.4262.peg, 993513.3.2591_8.peg, 993513.3.2579_10.peg, 993513.3.2651_5_6.peg

Subsystem: Purine synthesis